A KEGG organism pathway
Organism: Leishmania sp. Ghana 2012 LV757 (Eukaryotes > Protists > Euglenozoa > Kinetoplasts)
Genes are placed on KEGG's reference pathway by orthology. The organism may not use every step.

[Interactions and regulation (reference wiring, genes placed by orthology)]
- N-Acylsphingosine indirectly inhibits GH5_02343 group (GH5_02343, GH5_02595, GH5_02854, GH5_07479).

[Genes]
- GH5_01545 (94177132): leishmanolysin [K01404; EC 3.4.24.36]
- GH5_03920 (94179376): leishmanolysin [K01404; EC 3.4.24.36]
- GH5_06708 (94181999): elongation factor 1-alpha [K03231]
- GH5_06709 (94182000): elongation factor 1-alpha [K03231]
- GH5_06710 (94182001): elongation factor 1-alpha [K03231]
- GH5_06711 (94182002): elongation factor 1-alpha [K03231]
- GH5_06712 (94182003): elongation factor 1-alpha [K03231]
- GH5_06713 (94182004): elongation factor 1-alpha [K03231]
- GH5_06714 (94182005): elongation factor 1-alpha [K03231]
- GH5_06715 (94182006): elongation factor 1-alpha [K03231]
- GH5_06716 (94182007): elongation factor 1-alpha [K03231]
- GH5_06717 (94182008): elongation factor 1-alpha [K03231]
- GH5_06718 (94182009): elongation factor 1-alpha [K03231]
- GH5_02343 (94177862): mitogen-activated protein kinase 1/3 [K04371; EC 2.7.11.24]
- GH5_02595 (94178103): mitogen-activated protein kinase 1/3 [K04371; EC 2.7.11.24]
- GH5_02854 (94178355): mitogen-activated protein kinase 1/3 [K04371; EC 2.7.11.24]
- GH5_07479 (94182728): mitogen-activated protein kinase 1/3 [K04371; EC 2.7.11.24]

The pathway described above: Leishmaniasis - Leishmania sp. Ghana 2012 LV757
KEGG pathway leis05140
Class: Human Diseases > Infectious disease: parasitic

Leishmania is an intracellular protozoan parasite of macrophages that causes visceral, mucosal, and cutaneous diseases. The parasite is transmitted to humans by sandflies, where they survive and proliferate intracellularly by deactivating the macrophage. Successful infection of Leishmania is achieved by alteration of signaling events in the host cell, leading to enhanced production of the autoinhibitory molecules like TGF-beta and decreased induction of cytokines such as IL12 for protective immunity. Nitric oxide production is also inhibited. In addition, defective expression of major histocompatibility complex (MHC) genes silences subsequent T cell activation mediated by macrophages, resulting in abnormal immune responses.
